546.470 (emmamglass/ProbioticsAndWomensHealth): Cysteine and methionine metabolism
Organism: Citrobacter freundii
32 reactions and 44 genes.
The model file names no subsystems; reactions are grouped by the subsystem or pathway that their identifiers have in BiGG, VMH, KEGG or MetaCyc, so a group may be only a fragment of its pathway.
Identifiers like bfm:BP422_16595 are KEGG genes, often of other species, which seem to stand in for this genome's matching genes.

1. 5'-methylthioadenosine nucleosidase, EC 3.2.2.16, 3.2.2.9
   5-Methylthioadenosine + H2O ⇌ 5-Methylthio-D-ribose + Adenine  (cytosol)
   Genes: bfm:BP422_16595 or cpar:CUC49_00780

2. S-Adenosyl-L-homocysteine homocysteinylribohydrolase, EC 3.2.2.9
   H2O + S-Adenosyl-homocysteine ⇌ S-Ribosylhomocysteine + Adenine  (cytosol)
   Genes: bfm:BP422_16595 or cpar:CUC49_00780

3. S-(5-deoxy-D-ribos-5-yl)-L-homocysteine homocysteine-lyase[(4S)-4,5-dihydroxypentan-2,3-dione-forming], EC 4.4.1.21
   S-Ribosylhomocysteine → N-(3-Oxododecanoyl)homoserine lactone + Homocysteine  (cytosol)
   Genes: cyo:CD187_05530

4. 5-Methyltetrahydrofolate:L-homocysteine S-methyltransferase, EC 2.1.1.13
   Homocysteine + 5-Methyltetrahydrofolate ⇌ L-Methionine + Tetrahydrofolate  (cytosol)
   Genes: daa:AKL17_2636 or cif:AL515_02745

5. L-Methionine methanethiol-lyase (deaminating), EC 4.4.1.11
   L-Methionine + H2O → MTTL + NH3 + 2-Oxobutyrate  (cytosol)
   Genes: cbi:CLJ_B0032 or cfq:C2U38_00210

6. L-methionine:oxidized-thioredoxin S-oxidoreductase, EC 1.8.4.13, 1.8.4.14
   H2O + L-Methionine + trdox ⇌ L-Methionine S-oxide + trdrd  (cytosol)
   Genes: cyo:CD187_10035

7. Methionine Adenosyltransferase, EC 2.5.1.6
   H2O + ATP + L-Methionine → Phosphate + PPi + S-Adenosyl-L-methionine + H+  (cytosol)
   Genes: cbra:A6J81_21330

8. DNA (cytosine-5-)-methyltransferase, EC 2.1.1.37
   S-Adenosyl-L-methionine + DNA cytosine ⇌ S-Adenosyl-homocysteine + DNA 5-methylcytosine + H+  (cytosol)
   Genes: amij:EQM06_00700 or azi:AzCIB_0130 or cfd:CFNIH1_21005 or echg:FY206_05140 or sgq:SGLAD_v1c04160 or dsw:QR90_05065

9. S-Adenosyl-L-methionine:L-homocysteine S-methyltransferase, EC 2.1.1.10
   S-Adenosyl-L-methionine + Homocysteine → S-Adenosyl-homocysteine + L-Methionine + H+  (cytosol)
   Genes: cif:AL515_06475

10. 2-keto-4-methylthiobutyrate transamination, EC 2.6.1.5, 2.6.1.57
   L-Glutamate + 4-methylthio 2-oxobutyrate ⇌ 2-Oxoglutarate + L-Methionine  (cytosol)
   Genes: cyo:CD187_22305

11. L-Cysteate:2-oxoglutarate aminotransferase, EC 2.6.1.1
   L-Cysteate + 2-Oxoglutarate ⇌ L-Glutamate + 3-Sulfopyruvate  (cytosol)
   Genes: cbra:A6J81_08125

12. 3-Sulfino-L-Alanine:2-Oxoglutarate Aminotransferase, EC 2.6.1.1
   3-Sulfinoalanine + 2-Oxoglutarate ⇌ 3-Sulfinopyruvate + L-Glutamate  (cytosol)
   Genes: cbra:A6J81_08125

13. CGT, EC 2.6.1.1, 2.6.1.3
   L-Glutamate + Mercaptopyruvate ⇌ 2-Oxoglutarate + L-Cysteine  (cytosol)
   Genes: cbra:A6J81_08125

14. O-Acetyl-L-Homoserine Succinate-Lyase (Adding Cysteine), EC 2.5.1.48
   O-Acetyl-L-homoserine + L-Cysteine → Acetate + H+ + Cystathionine  (cytosol)
   Genes: cyo:CD187_22975

15. O3-Acetyl-L-serine acetate-lyase (adding hydrogen sulfide), EC 2.5.1.47, 2.5.1.48
   H2S2O3 + O-Acetyl-L-serine ⇌ S-sulfocysteine + Acetate + H+  (cytosol)
   Genes: cif:AL515_16655

16. O-Succinylhomoserine (Thiol)-Lyase, EC 2.5.1.48, 4.2.99.9
   L-Cysteine + O-Succinyl-L-homoserine → (2R)-2-azaniumyl-4-{[(2R)-2-azaniumyl-2-carboxylatoethyl]sulfanyl}butanoate + Succinate + H+  (cytosol)
   Genes: cyo:CD187_22975

17. Beta-cystathionase, EC 4.4.1.8
   H2O + (2R)-2-azaniumyl-4-{[(2R)-2-azaniumyl-2-carboxylatoethyl]sulfanyl}butanoate → NH3 + Pyruvate + Homocysteine  (cytosol)
   Genes: cyo:CD187_18880 or cfd:CFNIH1_17370 or cif:AL515_04445 or cpot:FOB25_15135

18. 3-Mercaptopyruvate:cyanide sulfurtransferase, EC 2.8.1.2
   Mercaptopyruvate + Sulfite ⇌ Pyruvate + H2S2O3  (cytosol)
   Genes: afri:E3E15_07200 or cpar:CUC49_12990 or ipo:Ilyop_2771

19. L-Cystine L-Cysteine-Lyase (Deaminating), EC 4.4.1.1, 4.4.1.8
   L-Cystine + H2O ⇌ Thiocysteine + NH3 + Pyruvate  (cytosol)
   Genes: cyo:CD187_18880 or cfd:CFNIH1_17370 or cif:AL515_04445 or cpot:FOB25_15135

20. 5-Methyltetrahydropteroyltriglutamate---Homocysteine S-Methyltransferase, EC 2.1.1.14
   Homocysteine + 5-Methyltetrahydropteroyltri-L-glutamate → L-Methionine + Tetrahydropteroyltri-L-glutamate  (cytosol)
   Genes: cpar:CUC49_19725

21. L-Cysteine Hydrogen-Sulfide-Lyase (Deaminating; Pyruvate-Forming), EC 4.1.99.1, 4.4.1.1, 4.4.1.28
   H2O + L-Cysteine → NH3 + Pyruvate + H+ + H2S  (cytosol)
   Genes: cyo:CD187_18880 or cfd:CFNIH1_17370 or cif:AL515_04445 or cpot:FOB25_15135 or mvu:Metvu_0638

22. Cysteine Synthase, EC 2.5.1.47, 2.5.1.65
   H2S + O-Acetyl-L-serine → Acetate + L-Cysteine  (cytosol)
   Genes: cif:AL515_06945 or cbra:A6J81_24250 or pfla:Pflav_073950

23. O-Acetyl-L-Homoserine:Hydrogen Sulfide S-(3-Amino-3-Carboxypropyl)Transferase, EC 2.5.1.49, 4.2.99.10
   H2S + O-Acetyl-L-homoserine → Acetate + Homocysteine  (cytosol)
   Genes: mgy:MGMSRv2__0393

24. (R)-2-hydroxyacid:NAD+ oxidoreductase, EC 1.1.1.272, 1.1.1.337
   (2R)-3-Sulfolactate + NAD ⇌ 3-Sulfopyruvate + NADH + H+  (cytosol)
   Genes: cbra:A6J81_19700

25. L-Serine hydro-lyase (deaminating), EC 4.3.1.17
   L-Serine ⇌ Dehydroalanine + H2O  (cytosol)
   Genes: cif:AL515_20440 or cyo:CD187_10145 or cyo:CD187_04880

26. D-Cysteine Desulfhydrase, EC 4.4.1.15
   D-Cysteine + H2O → NH3 + Pyruvate + H+ + H2S  (cytosol)
   Genes: cbra:A6J81_01460

27. 5-Methylthio-5-deoxy-D-ribose-1-phosphate ketol-isomerase, EC 5.3.1.23
   methylthioribose-1-phosphate ⇌ methylthioribulose-1-phosphate  (cytosol)
   Genes: sali:L593_07800

28. 3-Mercaptolactate:NAD+ oxidoreductase, EC 1.1.1.27
   3-Mercaptolactate + NAD ⇌ NADH + H+ + Mercaptopyruvate  (cytosol)
   Genes: bpe:BP0379

29. Homoserine O-Succinyltransferase, EC 2.3.1.46
   Succinyl-CoA + L-Homoserine → CoA + O-Succinyl-L-homoserine  (cytosol)
   Genes: cif:AL515_02720

30. METBALT-RXN, EC 2.5.1.48, 4.3.1.-
   O-Succinyl-L-homoserine + H2O → NH3 + Succinate + H+ + 2-Oxobutyrate  (cytosol)
   Genes: cyo:CD187_22975

31. Acetyl-CoA:L-homoserine O-acetyltransferase, EC 2.3.1.31
   Acetyl-CoA + L-Homoserine → CoA + O-Acetyl-L-homoserine  (cytosol)
   Genes: cif:AL515_02720

32. Serine Acetyltransferase, EC 2.3.1.30
   Acetyl-CoA + L-Serine ⇌ CoA + O-Acetyl-L-serine  (cytosol)
   Genes: rha:RHA1_ro05440 or cyo:CD187_00660 or eri:EEI45_07815

Genes: amij:EQM06_00700, azi:AzCIB_0130, cfd:CFNIH1_21005, echg:FY206_05140, sgq:SGLAD_v1c04160, dsw:QR90_05065, cif:AL515_06945, cbra:A6J81_24250, pfla:Pflav_073950, cbi:CLJ_B0032, cfq:C2U38_00210, bfm:BP422_16595, cpar:CUC49_00780, afri:E3E15_07200, cpar:CUC49_12990, ipo:Ilyop_2771, cif:AL515_20440, cyo:CD187_10145, cyo:CD187_04880, cyo:CD187_10035, daa:AKL17_2636, cif:AL515_02745, cbra:A6J81_21330, cif:AL515_16655, cyo:CD187_22975, cbra:A6J81_01460, cpar:CUC49_19725, cyo:CD187_05530, cyo:CD187_18880, cfd:CFNIH1_17370, cif:AL515_04445, cpot:FOB25_15135, mvu:Metvu_0638, sali:L593_07800, cbra:A6J81_19700, bpe:BP0379, cif:AL515_02720, cyo:CD187_22305, rha:RHA1_ro05440, cyo:CD187_00660, eri:EEI45_07815, cbra:A6J81_08125, cif:AL515_06475, mgy:MGMSRv2__0393